UNASSIGNED in an organism or community that the file does not name
Subsystem of AUG15_reduced_model_CF_ZeLa_P8_Bio145 (LewisLabUCSD/iCHO3K), a genome-scale metabolic model of an organism or community that the file does not name. It holds 105 reactions and 526 genes.

reaction | equation | compartment | EC | gene rule | PMID
TSCTS: thiosulfate cyanide transsulfurase | H+ + thiosulfate + hydrogen cyanide <-> sulfurous acid + thiocyanate | mitochondrion | - | Tst | -
CYANSTm: Cyanide sulfurtransferase, mitochondrial | thiosulfate + hydrogen cyanide <-> H+ + sulfite + thiocyanate | mitochondrion | 2.8.1.1 | Tst | -
r0383: Pyruvate dehydrogenase (lipoamide) | pyruvate + H+ + lipoamide c8h15nos2 -> co2 + s-acetyldihydrolipoamide | mitochondrion | 1.2.4.1 | Pdhx and (Pdha1 or LOC100772790) and Pdhb | -
r0555: Pyruvate dehydrogenase (dihydrolipoamide acetyltransferase) | CoA + s-acetyldihydrolipoamide -> acetyl-coa + dihydrolipoamide c8h17nos2 | mitochondrion | 2.3.1.12, 2.3.1.168 | Dlat | -
r0556: Oxoglutarate dehydrogenase (dihydrolipoamide S-succinyltransferase) | succinyl-coa + dihydrolipoamide c8h17nos2 <-> CoA + s-succinyldihydrolipoamide | mitochondrion | 2.3.1.61 | Dlst | -
r0620: 2-oxoglutarate dehydrogenase E1 component | lipoamide c8h15nos2 + 3-carboxy-1-hydroxypropyl-thpp <-> thiamine diphosphate + s-succinyldihydrolipoamide | mitochondrion | 1.2.4.2 | Ogdh or Ogdhl or Dhtkd1 | -
r0163: 2-oxoglutarate dehydrogenase E1 component | H+ + 2-oxoglutarate + thiamine diphosphate -> co2 + 3-carboxy-1-hydroxypropyl-thpp | mitochondrion | 1.2.4.2 | Ogdh or Ogdhl or Dhtkd1 | -
r0425: isocitrate dehydrogenase (NAD) | NAD+ + isocitrate <-> H+ + NADH + oxalatosuccinate(3-) | mitochondrion | - | Idh3a and Idh3b and Idh3g | -
r0083: oxalosuccinate carboxy-lyase (mitochondrial) | H+ + oxalatosuccinate(3-) <-> 2-oxoglutarate + co2 | mitochondrion | 1.1.1.42 | Idh2 or LOC100764431 | -
r0384: 2-oxoglutarate:[dihydrolipoyllysine-residue succinyltransferase]-lipoyllysine 2-oxidoreductase (decarboxylating, acceptor-succinylating) EC:1.2.4.2 | H+ + 2-oxoglutarate + lipoamide c8h15nos2 -> co2 + s-succinyldihydrolipoamide | mitochondrion | 1.2.4.2 | Ogdh | -
r0423: Isocitrate:NADP+ oxidoreductase (decarboxylating) Citrate cycle (TCA cycle) EC:1.1.1.42 | NADP+ + isocitrate <-> H+ + NADPH + oxalatosuccinate(3-) | mitochondrion | 1.1.1.42 | Idh1 or Idh2 | -
r1109: Citrate oxaloacetate-lyase ((pro-3S)-CH2COO- -->acetate) Citrate cycle (TCA cycle) EC:4.1.3.6 | citrate -> oxaloacetate + acetate | mitochondrion | 4.1.3.6 | Clybl | -
r0242: alkaline phosphatase (extracellular) | h2o + dihydroxyacetone phosphate <-> phosphate + dihydroxyacetone | extracellular space | 3.1.3, 3.1.3.1, 3.1.3.2 | Alpl | -
r0246: Glyceraldehyde oxidoreductase (NADP), mitochondrial | NADP+ + glycerol -> H+ + NADPH + d-glyceraldehyde | mitochondrion | 1.1.1.2, 1.1.1.21, 1.1.1.372 | Akr1a1 or Akr1b1 | -
r0393: Alcohol dehydrogenase (glycerol), mitochondria | h2o + NAD+ + d-glyceraldehyde -> 2 H+ + NADH + d-glycerate | mitochondrion | 1.2.1.3 | LOC100757658 or Aldh2 or Aldh1b1 or Aldh9a1 or Aldh7a1 | -
r0340: ATP:(R)-glycerate 3-phosphotransferase Glycine, serine and threonine metabolism EC:2.7.1.31 | atp c10h12n5o13p3 + d-glycerate -> H+ + adp c10h12n5o10p2 + 3-phospho-d-glycerate | mitochondrion | 2.7.1.31 | Glyctk | -
ACOD: Aconitate decarboxylase | co2 + itaconate c5h4o4 <-> H+ + cis-aconitate | mitochondrion | - | Acod1 | -
AHDTDTDH: 2-Amino-4-hydroxy-6-(erythro-1,2,3-trihydroxypropyl) dihydropteridine triphosphate 7,8-8,9-dihydrolase | 4 H+ + h2o + 2-amino-4-hydroxy-6-(erythro-1,2,3-trihydroxypropyl)dihydropteridine triphosphate <-> 2,5-diamino-6-(5-triphosphoryl-3,4-trihydroxy-2-oxopentyl)- amino-4-oxopyrimidine | cytosol | - | - | -
GTPDHH: GTP 7,8-8,9-dihydrolase | 4 H+ + 2,5-diaminopyrimidine nucleoside triphosphate <-> 2,5-diamino-6-(5-triphosphoryl-3,4-trihydroxy-2-oxopentyl)- amino-4-oxopyrimidine | cytosol | - | Ca5a or Ca5b or LOC100752607 or Ca6 or Ca9 or Ca4 or Ca14 or LOC100761433 or Ca8 or Ca7 or Ca13 or Ca1 or Ca12 or Ca3 or Ca2 | -
ALCD1: alcohol dehydrogenase (methanol) | NAD+ + methanol <-> H+ + NADH + formaldehyde | cytosol | 1.1.1.244 | LOC100767633 or LOC100756617 or LOC100760081 or LOC100767061 or Adh7 or Adh5 or Adhfe1 or LOC100773005 | -
r1377: S-(hydroxymethyl)glutathione synthase | reduced glutathione + formaldehyde <-> s-(hydroxymethyl)glutathione(1-) | cytosol | - | - | -
r1378: S-(hydroxymethyl)glutathione dehydrogenase | NAD+ + s-(hydroxymethyl)glutathione(1-) <-> H+ + NADH + s-formylglutathione | cytosol | - | Adh5 | -
ATAx: ATPase | h2o + atp c10h12n5o13p3 -> H+ + adp c10h12n5o10p2 + phosphate | peroxisome | - | Atad1 | -
CATp: catalase A, peroxisomal | 2 hydrogen peroxide -> 2 h2o + o2 | peroxisome | 1.11.1.21, 1.11.1.6 | Cat | -
DMT: DNA (cytosine-5-)-methyltransferase | s-adenosyl-l-methionine + dna cytosine <-> s-adenosyl-l-homocysteine + dna 5-methylcytosine + H+ | nucleus | 2.1.1.37 | LOC100760192 or LOC100751727 | -
FADRx2: flavin reductase (NADPH) | H+ + NADPH + FAD -> NADP+ + FADH2 | cytosol | 1.5.1.30, 1.5.1.45 | Blvrb or Blvra | -
FCYTOB5OXRr: NADH:ferricytochrome-b5 oxidoreductase | NADH + 2 ferricytochrome b5 -> H+ + NAD+ + 2 ferrocytochrome b5 | endoplasmic reticulum | - | LOC100773531 or LOC100752211 or LOC100765093 | -
FCYTOB5OXRyr: NADPH:ferricytochrome-b5 oxidoreductase | NADPH + 2 ferricytochrome b5 -> H+ + NADP+ + 2 ferrocytochrome b5 | endoplasmic reticulum | - | LOC100760537 | -
HMR_7741: Ferredoxin:NADP+ Oxidoreductase | H+ + NADP+ + 2 reduced <-> NADPH + 2 oxidized | mitochondrion | - | Fdxr | -
PCS: Propanoate:CoA Synthase | atp c10h12n5o13p3 + 2 H+ + propionate (n-c3:0) -> diphosphate + propinol adenylate | cytosol | - | Acss3 or Acss2 or Acss1 | -
r0220: Propinol adenylate:CoA ligase (AMP-forming) | CoA + propinol adenylate <-> amp c10h12n5o7p + 2 H+ + propanoyl-coa | cytosol | - | Acss2 or Aacs | -
PCSm: Propanoate:CoA Synthase, mitochondrial | 2 H+ + atp c10h12n5o13p3 + propionate (n-c3:0) -> diphosphate + propinol adenylate | mitochondrion | - | Acss3 or Acss2 or Acss1 | -
r0221: Propinol adenylate:CoA ligase (AMP-forming) | CoA + propinol adenylate <-> 2 H+ + propanoyl-coa + amp c10h12n5o7p | mitochondrion | - | Acss2 or Aacs | -
r0683: Propanoyl Coenzyme A: (Acceptor) 2, 3-Oxidoreductase | ubiquinone-10 + propanoyl-coa -> ubiquinol-10 + acryloyl-coa(4-) | mitochondrion | - | Acadm | -
PPA2: inorganic triphosphatase | h2o + inorganic triphosphate -> H+ + diphosphate + phosphate | cytosol | 3.6.1.25 | - | -
PPAer: inorganic diphosphatase, endoplasmic reticulum | h2o + diphosphate -> H+ + 2 phosphate | endoplasmic reticulum | 3.6.1.1 | G6pc2 or G6pc3 or G6pc1 | -
PPAn: inorganic diphosphatase, nuclear | h2o + diphosphate -> H+ + 2 phosphate | nucleus | 3.6.1.1 | Lhpp | -
PRDX: Peroxidase (multiple substrates) | hydrogen peroxide + methanol -> 2 h2o + formaldehyde | cytosol | 1.11.1.21, 1.11.1.6, 1.11.1.7 | Prdx6 or Epx | -
R_group_phosphotase_1: R group phosphotase 1 | atp c10h12n5o13p3 + CoA + rtotal c -> amp c10h12n5o7p + diphosphate + rtotalcoa c | cytosol | - | - | -
R_group_phosphotase_3: R group phosphotase 3 | atp c10h12n5o13p3 + CoA + r total 3 position -> amp c10h12n5o7p + diphosphate + rtotal3coa c | cytosol | - | - | -
r0196: Succinyl Coenzyme A:Glycine C-Succinyl-Transferase (Decarboxylating) | glycine + succinyl-coa <-> CoA + 2-amino-3-oxoadipate | mitochondrion | - | Alas1 or Alas2 | -
r0517: Succinyl Coenzyme A:Glycine C-Succinyl-Transferase (Decarboxylating) | H+ + 2-amino-3-oxoadipate <-> co2 + 5-amino-4-oxopentanoate | mitochondrion | - | Alas1 or Alas2 | -
r0317: citrate hydro-lyase Citrate cycle (TCA cycle) / Glyoxylate and dicarboxylate metabolism EC:4.2.1.4 | citrate <-> h2o + cis-aconitate(3-); (1z)-prop-1-ene-1,2,3-tricarboxylat | mitochondrion | - | Aco2 or Aco1 | -
r0426: isocitrate hydro-lyase Citrate cycle (TCA cycle) / Glyoxylate and dicarboxylate metabolism EC:4.2.1.3 | isocitrate <-> h2o + cis-aconitate(3-); (1z)-prop-1-ene-1,2,3-tricarboxylat | mitochondrion | - | Aco2 or Aco1 | -
r0380: Lactose 6-phosphate galactohydrolase | h2o + lactose-6p <-> phosphate + lactose c12h22o11 | extracellular space | - | Glb1 | -
r0385: 3-methyl-2-oxobutanoate:[dihydrolipoyllysine-residue (2-methylpropanoyl)transferase] lipoyllysine 2-oxidoreductase (decarboxylating, acceptor-2-methylpropanoylating) EC:1.2.4.4 | H+ + lipoamide c8h15nos2 + 3-methyl-2-oxobutanoate -> co2 + s-(2-methylpropanoyl)-dihydrolipoamide | mitochondrion | 1.2.4.4 | Bckdha and Bckdhb and Tmem91 | -
r0392: Alcohol dehydrogenase (glycerol) | h2o + NAD+ + d-glyceraldehyde -> 2 H+ + NADH + d-glycerate | cytosol | - | LOC100757658 or Aldh2 or Aldh1b1 or Aldh9a1 or Aldh7a1 | -
r0408: Phosphofructokinase (s7p) | atp c10h12n5o13p3 + sedoheptulose 7-phosphate -> H+ + adp c10h12n5o10p2 + sedoheptulose 1,7-bisphosphate(4-) | cytosol | - | Pfkp or Pfkl or Pfkm | -
r0407: Sedoheptulose 1,7-bisphosphate:D-glyceraldehyde-3-phosphate-lyase | sedoheptulose 1,7-bisphosphate(4-) <-> dihydroxyacetone phosphate + d-erythrose 4-phosphate | cytosol | - | Aldoa or Aldob or Aldoc | -
r0409: Phosphofructokinase (s7p:UTP) | Uridine 5'-triphosphate + sedoheptulose 7-phosphate -> H+ + udp c9h11n2o12p2 + sedoheptulose 1,7-bisphosphate(4-) | cytosol | - | Pfkp or Pfkl or Pfkm | -
r0424: Isocitrate:NADP+ oxidoreductase (decarboxylating) Citrate cycle (TCA cycle) EC:1.1.1.42 | isocitrate + NADP+ <-> H+ + NADPH + oxalatosuccinate(3-) | peroxisome | 1.1.1.42 | Idh1 or Idh2 | -
r0084: oxalosuccinate carboxy-lyase (peroxisomal) | H+ + oxalatosuccinate(3-) <-> 2-oxoglutarate + co2 | peroxisome | 1.1.1.42 | Idh1 or LOC100761102 | -
r0548: Aldehyde:NADP+ oxidoreductase Phenylalanine metabolism EC:1.2.1.5 | h2o + NADP+ + phenylacetaldehyde <-> 2 H+ + NADPH + phenylacetic acid | mitochondrion | 1.2.1.19, 1.2.1.5 | Aldh1b1 or Aldh2 or Aldh4a1 or Aldh5a1 or Aldh6a1 or LOC100755596 or LOC100757371 or Aldh1a3 | -
r0546: Aldehyde dehydrogenase (phenylacetaldehyde, NAD) | h2o + NAD+ + phenylacetaldehyde <-> 2 H+ + NADH + phenylacetic acid | mitochondrion | 1.2.1.39, 1.2.1.5 | Aldh1a3 or LOC100755596 or LOC100761706 or LOC100768654 or LOC100757658 or LOC100757371 or LOC100768367 or Aldh7a1 or Aldh9a1 or Aldh3b2 or Aldh1a2 or LOC100756470 or Aldh8a1 | -
r0627: Galactosylglycerol galactohydrolase | h2o + galactosylglycerol <-> d-galactose + glycerol | extracellular space | 3.2.1.22 | Gla | -
r0752: 3,4-Dihydroxymandelaldehyde:NAD+ oxidoreductase Tyrosine metabolism EC:1.2.1.5 | h2o + NAD+ + 3,4-dihydroxymandelaldehyde <-> 2 H+ + NADH + 3,4-dihydroxymandelate | mitochondrion | 1.2.1.5 | Aldh2 or LOC100757371 or Aldh1b1 or LOC100755596 or Aldh1a3 | -
r0753: 3,4-Dihydroxymandelaldehyde:NADP+ oxidoreductase Tyrosine metabolism EC:1.2.1.5 | h2o + NADP+ + 3,4-dihydroxymandelaldehyde <-> 2 H+ + NADPH + 3,4-dihydroxymandelate | mitochondrion | 1.2.1.5 | LOC100755596 or LOC100757371 or Aldh3b2 or Aldh1a3 | -
r0754: 3-Methoxy-4-hydroxyphenylacetaldehyde:NAD+ oxidoreductase | h2o + NAD+ + 3-methoxy-4-hydroxyphenylacetaldehyde <-> 2 H+ + NADH + homovanillate | mitochondrion | 1.2.1.5 | LOC100755596 or LOC100757371 or Aldh3b2 or Aldh1a3 | -
r0755: 3-Methoxy-4-hydroxyphenylacetaldehyde:NADP+ oxidoreductase Tyrosine metabolism EC:1.2.1.5 | h2o + NADP+ + 3-methoxy-4-hydroxyphenylacetaldehyde <-> 2 H+ + NADPH + homovanillate | mitochondrion | - | Aldh2 or LOC100757371 or Aldh1b1 or LOC100755596 or Aldh1a3 | -
r0756: 3-Methoxy-4-hydroxyphenylglycolaldehyde:NAD+ oxidoreductase Tyrosine metabolism EC:1.2.1.5 | h2o + NAD+ + 3-methoxy-4-hydroxyphenylglycolaldehyde <-> 2 H+ + NADH + 3-methoxy-4-hydroxymandelate | mitochondrion | 1.2.1.5 | Aldh2 or LOC100757371 or Aldh1b1 or LOC100755596 or Aldh1a3 | -
r0757: 3-Methoxy-4-hydroxyphenylglycolaldehyde:NADP+ oxidoreductase Tyrosine metabolism EC:1.2.1.5 | h2o + NADP+ + 3-methoxy-4-hydroxyphenylglycolaldehyde <-> 2 H+ + NADPH + 3-methoxy-4-hydroxymandelate | mitochondrion | 1.2.1.5 | Aldh2 or LOC100757371 or Aldh1b1 or LOC100755596 or Aldh1a3 | -
r0775: Formamidopyrimidine nucleoside triphosphate 7,8-8,9-dihydrolase | h2o + formamidopyrimidine nucleoside triphosphate <-> 5 H+ + formate + 2,5-diaminopyrimidine nucleoside triphosphate | cytosol | 3.5.4.16 | Gch1 | -
r0779: 3-Hydroxy-2-Methylpropanoyl Coenzyme A Hydrolase | h2o + 3-hydroxyisobutyryl coenzyme a -> CoA + H+ + 3-hydroxy-2-methylpropanoate | mitochondrion | - | Hibch | -
r1446: Acyl-CoA Oxidase | ubiquinone-10 + butanoyl-coa -> ubiquinol-10 + crotonoyl-coa | mitochondrion | - | Acox3 or Acox1 | -
RE0383C: RE0383 | NADP+ + l-gulonate <-> H+ + NADPH + d-glucuronate | cytosol | - | Akr1a1 or Akr1b1 | -
TRDR2: NAD(P)H quinone dehydrogenase 1 | H+ + NADPH + ubiquinone-10 -> NADP+ + ubiquinol-10 | cytosol | - | Txnrd1 or Nqo1 | -
TRDR3: NAD(P)H quinone dehydrogenase 2 | H+ + NADH + ubiquinone-10 -> NAD+ + ubiquinol-10 | cytosol | - | Txnrd1 or Nqo1 | -
r0386: 4-methyl-2-oxopentanoate:[dihydrolipoyllysine-residue (2-methylpropanoyl)transferase] lipoyllysine 2-oxidoreductase (decarboxylating, acceptor-2-methylpropanoylating) EC:1.2.4.4 | H+ + lipoamide c8h15nos2 + 4-methyl-2-oxopentanoate -> co2 + s-(3-methylbutanoyl)-dihydrolipoamide | mitochondrion | 1.2.4.4 | Bckdhb and Bckdha and LOC107978331 | -
r0656: Dihydrolipoyllysine-residue (2-methylpropanoyl)transferase, Isovaleryl-CoA forming | CoA + s-(3-methylbutanoyl)-dihydrolipoamide -> dihydrolipoamide c8h17nos2 + isovaleryl-coa | mitochondrion | 2.3.1.168 | LOC100759869 | -
r0451: 2-Oxoadipate:lipoamde 2-oxidoreductase(decarboxylating and acceptor-succinylating) | H+ + lipoamide c8h15nos2 + 2 oxoadipate c6h6o5 -> co2 + s-glutaryldihydrolipoamide | mitochondrion | 1.2.4.2 | Ogdh or Ogdhl or Dhtkd1 | -
r0557: Glutaryl-CoA:dihydrolipoamide S-succinyltransferase Lysine degradation EC:2.3.1.61 | CoA + s-glutaryldihydrolipoamide -> dihydrolipoamide c8h17nos2 + glutaryl coenzyme a | mitochondrion | 2.3.1.61 | Dlst | -
r0642: (S)-Methylmalonate semialdehyde:NAD+ oxidoreductase | h2o + NAD+ + 2-methyl-3-oxopropanoate <-> 2 H+ + NADH + methylmalonate | cytosol | 1.2.1.3 | LOC100757658 or Aldh2 or Aldh1b1 or Aldh9a1 or Aldh7a1 | -
r0644: (S)-Methylmalonate semialdehyde:oxygen oxidoreductase | h2o + o2 + 2-methyl-3-oxopropanoate -> H+ + hydrogen peroxide + methylmalonate | cytosol | 1.2.3.1 | LOC100765484 or LOC113830655 | -
r0670: 3-Methyl-2-oxopentanoate:lipoamide oxidoreductase(decarboxylating and acceptor-2-methylpropanoylating) | H+ + lipoamide c8h15nos2 + (s)-3-methyl-2-oxopentanoate -> co2 + s-(2-methylbutanoyl)-dihydrolipoamide | mitochondrion | 1.2.4.4 | Bckdhb and Bckdha and LOC107978331 | -
r0604: Dihydrolipoyllysine-residue (2-methylpropanoyl)transferase, 2-Methylbutanoyl-CoA forming | CoA + s-(2-methylbutanoyl)-dihydrolipoamide -> dihydrolipoamide c8h17nos2 + 2-methylbutanoyl-coa | mitochondrion | 2.3.1.168 | LOC100759869 | -
r0795: Spontaneous reaction | h2o + hydroxidodioxidosulfidosulfate(1-) -> 2 H+ + sulfate + hydrosulfide | cytosol | - | - | -
HMR_9516: [Pyruvate Dehydrogenase (Lipoamide)]-Phosphate Phosphohydrolase | h2o + [pyruvate dehydrogenase (acetyl-transferring)] phosphate -> phosphate + [pyruvate dehydrogenase (acetyl-transferring)] | cytosol | - | Pdp1 or Pdp2 | -
HMR_9517: ATP:[Pyruvate Dehydrogenase (Lipoamide)] Phosphotransferase | atp c10h12n5o13p3 + [pyruvate dehydrogenase (acetyl-transferring)] -> H+ + adp c10h12n5o10p2 + [pyruvate dehydrogenase (acetyl-transferring)] phosphate | cytosol | - | Pdk4 or Pdk2 or Pdk3 or Pdk1 | -
HMR_9577: Non-Specific Serine/Threonine Protein Kinase | atp c10h12n5o13p3 + protein -> adp c10h12n5o10p2 + phosphoprotein | cytosol | - | Camkk1 or Prkar2b or Map3k14 or Map3k9 or Cdkl3 or Mark4 or Cdkl5 or Camk1g or Dyrk4 or Map4k3 or Clk1 or Prkch or Vrk2 or Map2k3 or Dapk2 or Trio or Mapk9 or Eif2ak2 or Cdk14 or Camk2b or Riok2 or Cdk17 or Wnk1 or Hipk2 or Pkn2 or Map2k4 or Slk or Prkcq or Cdk13 or LOC100756860 or Rock1 or Mast4 or Mapk6 or Tesk2 or Csnk2a2 or Map4k4 or LOC100773612 or Myo3b or Prkaca or Rps6ka6 or Speg or Mark2 or Stk10 or Map3k13 or Nuak1 or Mark3 or Map2k7 or Pak3 or Araf or Mok or Stk17b or Ulk2 or Map3k4 or Mast2 or Eif2ak1 or Nlk or Aurka or Mapkapk5 or Irak3 or Map3k20 or Trpm7 or Map3k1 or LOC100757928 or Srpk1 or Cdc7 or Mast3 or Mknk2 or Mapk1 or Cdkl1 or Vrk1 or Rps6ka5 or Sgk2 or Stk4 or Csnk2a1 or Pak5 or Riok3 or Pim2 or Cdk16 or Stk24 or Mapk3 or Sgk3 or Ripk2 or Ikbkb or Stk3 or Map4k1 or Dmpk or Vrk3 or Aurkc or Dyrk1b or Akt2 or Prkd2 or Mast1 or Cdk6 or Prkag2 or Limk1 or Tgfbr1 or Tesk1 or Mapk8 or Bmpr1a or Map3k8 or Prkar1a or LOC100771767 or LOC100754361 or Hipk3 or Camkk2 or Mak or Mapk14 or Stk38 or Cilk1 or Prpf4b or Ttk or Cert1 or Clk4 or Csnk1a1 or Prkar2a or Mapkapk3 or Acvr2b or Nek4 or Acvr1 or Stk16 or Pask or Stk25 or Prkd3 or Aak1 or Mark1 or Akt3 or Cdk18 or Nek2 or Rps6ka1 or Stk11 or Sgk1 or Trpm6 or Nek6 or Nek9 or Mastl or Acvr2a or Cit or Pkn1 or Cdk2 or Acvr1c or Riok1 or Gtf2f1 or Stk35 or Wnk4 or Prkcg or Map2k2 or Dyrk2 or Pkmyt1 or Eif2ak4 or Ripk3 or Prkcsh or Stk33 or Pak4 or Map3k10 or Pnck or Lats1 or Prkab2 or Raf1 or Prkaa1 or Cdk8 or Dstyk or Dclk1 or Csnk1g2 or Cdk7 or Irak2 or Camk1 or Rock2 or Ern2 or Stk26 or Taok3 or Srpk2 or Map3k7 or Amhr2 or Acvr1b or Nek3 or Rps6kc1 or Cdk9 or Prpf4 or Ripk1 or Nek1 or Map2k5 or LOC100758984 or Cdk15 or LOC100774629 or Cdkl2 or Acvrl1 or Map3k12 or Tssk4 or Pdpk1 or Mink1 or Csnk1d or Mapk4 or Hunk or Akt1 or Plk4 or Map3k6 or Prkacb or Ikbke or Dyrk3 or Map3k21 or Cdc42bpa or Plk2 or Mylk4 or Tlk2 or Cask or Taf1 or Camk2g or Pak1 or LOC100754226 or Chek1 or Taok2 or Lats2 or Csnk1g3 or Nek7 or Uhmk1 or Camk4 or Stk32b or Prkca or Lrrk1 or Tnik or Cdk19 or Cdk20 or Mapk13 or LOC100754771 or Smg1 or Dyrk1a or Braf or Pink1 or Pskh1 or LOC100757073 or LOC100757365 or Pkn3 or Taok1 or Sik3 or Nek8 or Rps6ka4 or Prkaa2 or Tssk3 or Mapkapk2 or Hipk1 or Stk36 or Tgfbr2 or Nuak2 or Prkci or Snrk or Prkcd or Cdk5 or Fastk or Wnk2 or Melk or Stk32c or Ilk or Wee1 or Mapk7 or Prkcb or Plk1 or Cdk12 or Dapk3 or Ulk4 or Map4k2 or Pbk or Mlkl or Stk32a or Bub1 or Map3k2 or Sik2 or Cdk1 or Dclk2 or Prkce or Cdc42bpg or Eif2ak3 or Mos or Map3k11 or Plk3 or Brsk2 or Atr or Rps6kb2 or Clk2 or Ulk1 or Rps6ka3 or Ern1 or Gak or Aurkb or Clk3 or Pak2 or Map3k15 or Mapk15 or Aatk or Limk2 or Camk1d or Ripk4 or LOC100770091 or Chek2 or Prkx or Irak1 or Prkd1 or Srpk3 or Cdk10 or Mapk11 or Bcr or Mapk12 or Prkar1b or Sbk1 or Stk31 or Pik3r4 or Wnk3 or Dapk1 or Nek5 or Map3k5 or Irak4 or Pim3 or Tlk1 or Stk39 or Cdc42bpb or Map3k3 or Bmpr2 or Stk19 or Csnk2b or Cdkl4 or Tssk2 or Stk38l or Tssk1b or Chuk or LOC100766643 or Wee2 or LOC100773089 or Cdk3 | -
HMR_9578: Phosphoprotein Phosphohydrolase | h2o + phosphoprotein -> phosphate + protein | cytosol | - | LOC100761879 or Phlpp2 or Ctdp1 or Ppp2r3a or Ppp2r2c or LOC100760949 or Dusp12 or Phlpp1 or Ssh1 or Ppef1 or Ppm1f or Cdkn3 or Ppm1a or Ppp2cb or Ppp3cb or Ptpmt1 or Dusp16 or Epm2a or Dusp22 or Ppm1g or Ppp6c or Ppp1r3c or Dusp1 or Dusp4 or Ppp3cc or Rpap2 or Styxl1 or Dusp9 or Ppp1r1b or Ilkap or Dusp26 or Ppp1r1a or Ppp2r1b or Ppm1b or Dusp5 or LOC100752571 or Dusp6 or Ssh2 or Dusp10 or Dusp11 or Ctdsp1 or Ctdspl or Dusp15 or Ppp4c or Ppp1r3a or Ppp2r2b or Dusp2 or Dusp23 or Dusp14 or Dusp19 or Ppm1k or Dusp7 or Ppm1m or Ublcp1 or Dusp18 or Ppm1d or Ppp1ca or Ssh3 or Ppm1e or Ctdsp2 or Ppp1r2 or Dusp8 or Dusp28 or Dusp29 or LOC100755361 or Styxl2 or Ppp1cb or Ppp3r1 or Ppp2r2a or Pgam5 | -
r0023: NADH:Ferricytochrome-B5 Oxidoreductase | NADH + 2 ferricytochrome b5 -> H+ + NAD+ + 2 ferrocytochrome b5 | cytosol | - | LOC100773531 or LOC100752211 or LOC100765093 | -
r0510: Steroyl Coenzyme A, Hydrogen-Donor:Oxygen Oxidoreductase Polyunsaturated Fatty Acid Biosynthesis | 2 H+ + o2 + palmitoyl-coa (n-c16:0coa) + 2 ferrocytochrome b5 -> 2 h2o + hexadec-2-enoyl-CoA + 2 ferricytochrome b5 | cytosol | - | LOC100750890 or Scd5 | -
r0068: Acetyl adenylate:CoA ligase (AMP-forming) Pyruvate metabolism EC:6.2.1.1 | CoA + acetyl adenylate -> amp c10h12n5o7p + H+ + acetyl-coa | cytosol | 6.2.1.1 | Acss2 or Acss1 | -
SIAOACET: sialate O-acetyltransferase | H+ + acetyl-coa + n-acetylneuraminate -> CoA + n-acetyl-7-o-acetylneuraminate | cytosol | - | Casd1 | -
SIAACTE: N-Acyl-O-Acetylneuraminate O-Acetylesterase | h2o + n-acetyl-7-o-acetylneuraminate -> 2 H+ + acetate + n-acetylneuraminate | cytosol | - | Siae | -
r0097: Acetate:CoA ligase (AMP-forming) Pyruvate metabolism EC:6.2.1.1 | atp c10h12n5o13p3 + H+ + acetate -> diphosphate + acetyl adenylate | cytosol | 6.2.1.1 | Acss2 or Acss1 | -
r1164: EC:2.3.1.26 | chsterol c + palmitoyl-coa (n-c16:0coa) -> CoA + cholesterol-ester-palm | endoplasmic reticulum | - | Soat1 or Soat2 | -
r1172: EC:3.1.1.13 | h2o + cholesterol-ester-palm -> H+ + chsterol c + hexadecanoate (n-c16:0) | endoplasmic reticulum | - | Lipa or Cel | -
r1165: EC:2.3.1.26 | chsterol c + trans-hexadec-2-enoyl-coa -> CoA + cholesterol-ester-palmn | endoplasmic reticulum | - | Soat1 or Soat2 | -
r1174: EC:3.1.1.13 | h2o + cholesterol-ester-palmn -> H+ + chsterol c + hexadecenoate (n-c16:1) | endoplasmic reticulum | - | Lipa or Cel or Soat1 or Soat2 | -
r1166: Sterol O-Acyltransferase | chsterol c + stearoyl-coa (n-c18:0coa) -> CoA + cholest-5-en-3beta-yl octadecanoate | endoplasmic reticulum | - | Soat1 or Soat2 | -
r1175: Sterol Esterase | h2o + cholest-5-en-3beta-yl octadecanoate -> H+ + chsterol c + octadecanoate (n-c18:0) | endoplasmic reticulum | - | Lipa or Cel | -
r1167: EC:2.3.1.26 | chsterol c + octadecenoyl-coa (n-c18:1coa) -> CoA + cholesterol-ester-ol | endoplasmic reticulum | - | Soat1 or Soat2 | -
r1177: EC:3.1.1.13 | h2o + cholesterol-ester-ol -> H+ + chsterol c + octadecenoate (n-c18:1) | endoplasmic reticulum | - | Soat1 or Soat2 or Lipa or Cel | -
r1168: EC:2.3.1.26 | chsterol c + linoleic coenzyme a -> CoA + Cholesteryl linoleate | endoplasmic reticulum | - | Soat1 or Soat2 | -
r1179: EC:3.1.1.13 | h2o + Cholesteryl linoleate -> H+ + chsterol c + Linoleic Acid | endoplasmic reticulum | - | Soat1 or Soat2 or Lipa or Cel | -
r1169: EC:2.3.1.26 | chsterol c + gamma-linolenoyl-coa -> CoA + cholesterol-ester-ala | endoplasmic reticulum | - | Soat1 or Soat2 | -
r1181: EC:3.1.1.13 | h2o + cholesterol-ester-ala -> H+ + chsterol c + alpha-linolenic acid, c18:3, n-3 | endoplasmic reticulum | - | Soat1 or Soat2 or Lipa or Cel | -
r1170: EC:2.3.1.26 | chsterol c + gamma-linolenoyl-coa -> CoA + cholesterol-ester-gla | endoplasmic reticulum | - | Soat1 or Soat2 | -
r1182: EC:3.1.1.13 | h2o + cholesterol-ester-gla -> H+ + chsterol c + gamma-linolenic acid | endoplasmic reticulum | - | Soat1 or Soat2 or Lipa or Cel | -
r1171: EC:2.3.1.26 | chsterol c + c20:4-coa -> CoA + cholesteryl arachidonate, cholesterol-ester (20:4, delta 5,8,11,14) | endoplasmic reticulum | - | Soat1 or Soat2 | -
r1183: EC:3.1.1.13 | h2o + cholesteryl arachidonate, cholesterol-ester (20:4, delta 5,8,11,14) -> H+ + chsterol c + arachidonic acid | endoplasmic reticulum | - | Soat1 or Soat2 or Lipa or Cel | -
SOAT3: EC:2.3.1.26 | chsterol c + 9-octadecenoyl-coa; cis-9-octadecenoyl-coa -> CoA + cholesterol-ester-ol | endoplasmic reticulum | - | Soat1 or Soat2 | -
r1431: 2-Deoxyuridine 5-Diphosphate:Oxidized-Thioredoxin 2-Oxidoreductase | h2o + dadp c10h12n5o9p2 + oxidized thioredoxin -> adp c10h12n5o10p2 + reduced thioredoxin | mitochondrion | - | Rrm2b and Rrm1 and Rrm2 | -
r1433: NADPH:Oxidized-Thioredoxin Oxidoreductase | NADP+ + reduced thioredoxin -> H+ + NADPH + oxidized thioredoxin | mitochondrion | - | Txnrd2 or Txnrd1 | -